AGORA2 Streptococcus pneumoniae GA16531: Pentose and glucuronate interconversions
Organism: Streptococcus pneumoniae GA16531
6 reactions and 4 genes.

1. L-arabinitol:NADP oxidoreductase (ABTOXy), EC 1.1.1.21
   L-arabinitol + NADP+ <=> L-arabinose + H+ + NADPH  (cytosol)
   Genes: SPAR40_RS10815

2. L-arabinose isomerase (ARAI), EC 5.3.1.4
   L-arabinose <=> L-Ribulose  (cytosol)

3. 2-dehydro-3-deoxygluconokinase (DDGLK), EC 2.7.1.178, 2.7.1.45
   2-Dehydro-3-deoxy-D-gluconate + ATP => 2-Dehydro-3-deoxy-D-gluconate 6-phosphate + ADP + H+  (cytosol)
   Genes: SPAR40_RS05590

4. L-ribulose-5-phosphate 3-epimerase (RB5PE), EC 5.1.3.22, 5.-.-.-
   L-Ribulose 5-phosphate <=> L-Xylulose 5-phosphate  (cytosol)
   Genes: 760781.3.2005_38.peg

5. L-ribulose-phosphate 4-epimerase (RBP4E), EC 5.1.3.4
   L-Ribulose 5-phosphate <=> D-xylulose 5-phosphate(2-)  (cytosol)
   Genes: SPAR40_RS13785

6. xylose isomerase (XYLI1), EC 5.3.1.5
   aldehydo-D-xylose <=> D-xylulose  (cytosol)